Organism: Bos taurus
Category: Metabolite Pathway / Metabolic
Propagated by homology from SMP0021028

Summary
A triglyceride (TG, triacylglycerol, TAG, or triacylglyceride) is an ester derived from glycerol and three fatty acids. Triglycerides are the main constituents of body fat in humans and other animals, as well as vegetable fat. They are also present in the blood to enable the bidirectional transference of adipose fat and blood glucose from the liver, and are a major component of human skin oils. (Wikipedia) De novo biosynthesis of triglycerides is also known as the phosphatidic acid pathway, and it is mainly associated with the liver and adipose tissue. All membrane-localized enzymes are coloured dark green in the image. First, dihydroxyacetone phosphate (or glycerone phosphate) from glycolysis is used by the cytosolic enzyme glycerol-3-phosphate dehydrogenase [NAD(+)] to synthesize sn-glycerol 3-phosphate. Second, the mitochondrial outer membrane enzyme glycerol-3-phosphate acyltransferase esterifies an acyl-group to the sn-1 position of sn-glycerol 3-phosphate to form 1-acyl-sn-glycerol 3-phosphate (lysophosphatidic acid or LPA). The next three steps are localized to the endoplasmic reticulum membrane. The enzyme 1-acyl-sn-glycerol-3-phosphate acyltransferase converts LPA into phosphatidic acid (1,2-diacyl-sn-glycerol 3-phosphate) by esterifying an acyl-group to the sn-2 position of the glycerol backbone. Next, magnesium-dependent phosphatidate phosphatase catalyzes the conversion of phosphatidic acid into diacylglycerol. Last, the enzyme diacylglycerol O-acyltransferase synthesizes triacylglycerol from diacylglycerol and a fatty acyl-CoA.

Reactions among these elements
1. Dihydroxyacetone phosphate + NADH => Glycerol 3-phosphate + NAD; catalysed by Glycerol-3-phosphate dehydrogenase [NAD(+)], cytoplasmic (GPD1)
2. Myristoleoyl-CoA + Glycerol 3-phosphate => Coenzyme A + LysoPA(14:1(9Z)/0:0); catalysed by Glycerol-3-phosphate acyltransferase (GNPAT)
3. LysoPA(14:1(9Z)/0:0) + Adrenoyl-CoA => Coenzyme A + PA(14:1(9Z)/22:4(7Z,10Z,13Z,16Z)); catalysed by 1-Acyl-sn-glycerol-3-phosphate acyltransferase (AGPAT1)
4. PA(14:1(9Z)/22:4(7Z,10Z,13Z,16Z)) + Water => DG(14:1(9Z)/22:4(7Z,10Z,13Z,16Z)/0:0) + Phosphate; catalysed by Phosphatidate phosphatase
5. DG(14:1(9Z)/22:4(7Z,10Z,13Z,16Z)/0:0) + Linoleoyl-CoA => TG(14:1(9Z)/22:4(7Z,10Z,13Z,16Z)/18:2(9Z,12Z)) + Coenzyme A; catalysed by Diacylglycerol O-acyltransferase

Proteins
Glycerol-3-phosphate dehydrogenase [NAD(+)], cytoplasmic (GPD1, Q5EA88)

Metabolites
Adrenoyl-CoA; Coenzyme A; DG(14:1(9Z)/22:4(7Z,10Z,13Z,16Z)/0:0); Dihydroxyacetone phosphate; Glycerol 3-phosphate; Hydrogen Ion; Linoleoyl-CoA; LysoPA(14:1(9Z)/0:0); Myristoleoyl-CoA; NAD; NADH; PA(14:1(9Z)/22:4(7Z,10Z,13Z,16Z)); Phosphate; TG(14:1(9Z)/22:4(7Z,10Z,13Z,16Z)/18:2(9Z,12Z)); Water

References
PMID 16305752, PMID 16276094, PMID 11860120, PMID 19393038, PMID 11827942, PMID 12077321

Pathway: De Novo Triacylglycerol Biosynthesis TG(14:1(9Z)/22:4(7Z,10Z,13Z,16Z)/18:2(9Z,12Z)) (SMP0154323)